Urea cycle in Clostridioides difficile CD37
Subsystem of AGORA2 Clostridioides difficile CD37, a genome-scale metabolic model of Clostridioides difficile CD37, version 2.01. It holds 10 reactions and 16 genes.

- Acetyl-CoA + L-glutamate -> N-acetyl-L-glutamate(2-) + Coenzyme A + proton in the cytosol. N-acetylglutamate synthase (EC 2.3.1.1), encoded by 1125976.4.3187_19_1.peg or 1125976.4.3187_19_1.peg. MetaNetX MNXR30582.
- N(2)-acetyl-L-ornithine + Water <-> Acetate + Ornithine in the cytosol. Acetylornithine deacetylase, reversible (EC 3.5.1.14, 3.5.1.16), encoded by 1125976.4.3189_8.peg. MetaNetX MNXR30607.
- L-citrulline + Water + 2 proton <-> Carbon dioxide + Ammonium + Ornithine in the cytosol. L Citrulline N5 carbamoyldihydrolase, encoded by WP_016728789.1. MetaNetX MNXR93673.
- L-arginine + Glycine <-> guanidinoacetic acid + Ornithine in the cytosol. Glycine Amidinotransferase, Cytosolic (EC 2.1.4.1), encoded by KNZ77_RS15355 or fsa or MUI_RS0103420 or MUI_RS0106485 or MUI_RS0111060. MetaNetX MNXR100312.
- Carbamoyl phosphate + Ornithine <-> L-citrulline + proton + hydrogenphosphate in the cytosol. ornithine carbamoyltransferase (EC 2.1.3.3), encoded by 1125976.4.3190_21.peg. MetaNetX MNXR51003.
- proton + Ornithine -> Carbon dioxide + Putrescine in the cytosol. Ornithine Decarboxylase (EC 4.1.1.17), encoded by lysA or MUI_RS0103175 or MUI_RS0115085. Rhea 22967; KEGG R00670; MetaNetX MNXR102209.
- S-Adenosylmethioninamine + Putrescine -> 5-Methylthioadenosine + proton + Spermidine in the cytosol. Spermidine Synthase (EC 2.5.1.16), encoded by MUI_RS0104505. KEGG R01920; MetaNetX MNXR95860.
- 2-acetamido-5-oxopentanoate + Nicotinamide adenine dinucleotide phosphate + hydrogenphosphate <-> N-acetyl-L-gamma-glutamyl phosphate(3-) + proton + Nicotinamide adenine dinucleotide phosphate - reduced in the cytosol. N-acetyl-g-glutamyl-phosphate reductase (EC 1.2.1.38), encoded by 1125976.4.3188_5.peg. MetaNetX MNXR571.
- L-arginine + Water -> Ornithine + Urea in the cytosol. Arginase (EC 3.5.3.1), encoded by WP_021403569.1 or MUI_RS0103145. Rhea 20572; KEGG R00551; MetaNetX MNXR95945.
- L-Glutamate 5-semialdehyde -> 1-Pyrroline-5-carboxylate + Water + proton in the cytosol. L-Glutamate 5-Semialdehyde Dehydratase (Spontaneous), no gene assigned. Rhea 28237; KEGG R03314; MetaNetX MNXR99897.

Genes: 1125976.4.3187_19_1.peg, 1125976.4.3189_8.peg, 1125976.4.3188_5.peg, WP_021403569.1, MUI_RS0103145, WP_016728789.1, KNZ77_RS15355, fsa, MUI_RS0103420, MUI_RS0106485, MUI_RS0111060, 1125976.4.3190_21.peg, lysA, MUI_RS0103175, MUI_RS0115085, MUI_RS0104505